Transport, extracellular in Streptococcus agalactiae CCUG 29376 (part 2 of 3)
Subsystem of AGORA2 Streptococcus agalactiae CCUG 29376, a genome-scale metabolic model of Streptococcus agalactiae CCUG 29376, version 2.01. It holds 464 reactions and 132 genes.

157. beta-glucuronidase reaction product export Deaminated Amiodarone (M5) (DAAte)
   Deaminated Amiodarone (M5) [cytosol] → Deaminated Amiodarone (M5) [extracellular space]

158. diacetyl transport out via proton antiport (DACTt3)
   Diacetyl [cytosol] + H+ [extracellular space] → Diacetyl [extracellular space] + H+ [cytosol]

159. M-diaminopimelic acid ABC transport (DAPabc)
   meso-2,6-Diaminoheptanedioate [extracellular space] + ATP [cytosol] + H2O [cytosol] → meso-2,6-Diaminoheptanedioate [cytosol] + ADP [cytosol] + H+ [cytosol] + phosphate [cytosol]

160. Glucuronate transport in via proton symport Diclofenac Acyl Glucuronide (DCF_GLCt2)
   Diclofenac Acyl Glucuronide [extracellular space] + H+ [extracellular space] → Diclofenac Acyl Glucuronide [cytosol] + H+ [cytosol]

161. beta-glucuronidase reaction product export Diclofenac (DCFte)
   Diclofenac [cytosol] → Diclofenac [extracellular space]

162. Glucuronate transport in via proton symport Di-N-Desethylamiodarone Glucuronide Conjugate (DDEA_Glc) (DDEA_GLCt2)
   Di-N-Desethylamiodarone Glucuronide Conjugate (DDEA_Glc) [extracellular space] + H+ [extracellular space] → Di-N-Desethylamiodarone Glucuronide Conjugate (DDEA_Glc) [cytosol] + H+ [cytosol]

163. beta-glucuronidase reaction product export Di-N-Desethylamiodarone (DDEA) (DDEAte)
   Di-N-Desethylamiodarone (DDEA) [cytosol] → Di-N-Desethylamiodarone (DDEA) [extracellular space]

164. Glucuronate transport in via proton symport Desmethylastemozole Glucuronide (DES_ASTZL_GLCt2)
   Desmethylastemozole Glucuronide [extracellular space] + H+ [extracellular space] → Desmethylastemozole Glucuronide [cytosol] + H+ [cytosol]

165. beta-glucuronidase reaction product export Desmethylastemizole (DES_ASTZLte)
   Desmethylastemizole [cytosol] → Desmethylastemizole [extracellular space]

166. Gemcitabine (2,2-difluorodeoxycytidine) Purine nucleoside ABC transporter (DFDCYTDabc)
   ATP [cytosol] + Gemcitabine [extracellular space] + H2O [cytosol] → ADP [cytosol] + Gemcitabine [cytosol] + H+ [cytosol] + phosphate [cytosol]
   Genes: 1105255.3.631_23.peg or 1105255.3.637_22.peg or 1105255.3.638_23.peg or 1105255.3.639_24.peg or 1105255.3.640_25.peg

167. 2,2-Difluorodeoxyuridine export (DFDURIte)
   2,2-Difluorodeoxyuridine [cytosol] → 2,2-Difluorodeoxyuridine [extracellular space]
   Genes: 1105255.3.631_23.peg or 1105255.3.637_22.peg or 1105255.3.638_23.peg or 1105255.3.639_24.peg or 1105255.3.640_25.peg

168. Glucuronate transport in via proton symport Digoxin 16-Glucuronide (DIGOXIN_GLCt2)
   Digoxin 16-Glucuronide [extracellular space] + H+ [extracellular space] → Digoxin 16-Glucuronide [cytosol] + H+ [cytosol]

169. beta-glucuronidase reaction product export Digoxin (DIGOXINte)
   Digoxin [cytosol] → Digoxin [extracellular space]

170. Glucuronate transport in via proton symport Deleobuvir Glucuronide (DLB_GLCt2)
   Deleobuvir Glucuronide [extracellular space] + H+ [extracellular space] → Deleobuvir Glucuronide [cytosol] + H+ [cytosol]

171. beta-glucuronidase reaction product export Deleobuvir (DLBte)
   Deleobuvir [cytosol] → Deleobuvir [extracellular space]

172. beta-glucuronidase reaction product export 5-O-Desmethyl Donepezil (DNPZ_5DESte)
   5-O-Desmethyl Donepezil [cytosol] → 5-O-Desmethyl Donepezil [extracellular space]

173. beta-glucuronidase reaction product export 6-O-Desmethyldonepezil (DNPZ_6DESte)
   6-O-Desmethyldonepezil [cytosol] → 6-O-Desmethyldonepezil [extracellular space]

174. Glucuronate transport in via proton symport Donepezil Metabolite M11 (DNPZ_M11t2)
   Donepezil Metabolite M11 [extracellular space] + H+ [extracellular space] → Donepezil Metabolite M11 [cytosol] + H+ [cytosol]

175. Glucuronate transport in via proton symport Donepezil Metabolite M12 (DNPZ_M12t2)
   Donepezil Metabolite M12 [extracellular space] + H+ [extracellular space] → Donepezil Metabolite M12 [cytosol] + H+ [cytosol]

176. Glucuronate transport in via proton symport Donepezil Metabolite M13 (DNPZ_M13t2)
   Donepezil Metabolite M13 [extracellular space] + H+ [extracellular space] → Donepezil Metabolite M13 [cytosol] + H+ [cytosol]

177. Glucuronate transport in via proton symport Donepezil Metabolite M14 (DNPZ_M14t2)
   Donepezil Metabolite M14 [extracellular space] + H+ [extracellular space] → Donepezil Metabolite M14 [cytosol] + H+ [cytosol]

178. beta-glucuronidase reaction product export Donepezil Metabolite M9 (DNPZ_M9te)
   Donepezil Metabolite M9 [cytosol] → Donepezil Metabolite M9 [extracellular space]

179. Glucuronate transport in via proton symport Etravarine Dihydroxylated Glucuronide (DOH_ETR_GLCt2)
   Etravarine Dihydroxylated Glucuronide [extracellular space] + H+ [extracellular space] → Etravarine Dihydroxylated Glucuronide [cytosol] + H+ [cytosol]

180. beta-glucuronidase reaction product export Etravarine Dihydroxylated (M4  M5  M6) (DOH_ETRte)
   Etravarine Dihydroxylated (M4, M5, M6) [cytosol] → Etravarine Dihydroxylated (M4, M5, M6) [extracellular space]

181. Glucuronate transport in via proton symport Dihydroxyvoriconazole Glucuronide (DOH_VCZ_GLCt2)
   Dihydroxyvoriconazole Glucuronide [extracellular space] + H+ [extracellular space] → Dihydroxyvoriconazole Glucuronide [cytosol] + H+ [cytosol]

182. beta-glucuronidase reaction product export Dihydroxyvoriconazole (DOH_VCZte)
   Dihydroxyvoriconazole [cytosol] → Dihydroxyvoriconazole [extracellular space]

183. Deoxyribose transport via ABC system (DRIBabc)
   ATP [cytosol] + 2-deoxy-D-ribose [extracellular space] + H2O [cytosol] → ADP [cytosol] + 2-deoxy-D-ribose [cytosol] + H+ [cytosol] + phosphate [cytosol]
   Genes: SAG0055_RS114525 and SAG0055_RS114530 and SAG0055_RS114520 and SAG0055_RS114535

184. Glucuronate transport in via proton symport Dextrorphan O-Glucuronide (DXO_GLCt2)
   Dextrorphan O-Glucuronide [extracellular space] + H+ [extracellular space] → Dextrorphan O-Glucuronide [cytosol] + H+ [cytosol]

185. beta-glucuronidase reaction product export Dextrorphan (DXOte)
   Dextrorphan [cytosol] → Dextrorphan [extracellular space]

186. D-Lactate Transport via Proton Symport (D_LACt2)
   H+ [extracellular space] + D-lactate [extracellular space] ⇌ H+ [cytosol] + D-lactate [cytosol]

187. Glucuronate transport in via proton symport Efavirenz Glucuronide (EFV_GLCt2)
   Efavirenz Glucuronide [extracellular space] + H+ [extracellular space] → Efavirenz Glucuronide [cytosol] + H+ [cytosol]

188. beta-glucuronidase reaction product export Efavirenz (EFVte)
   Efavirenz [cytosol] → Efavirenz [extracellular space]

189. Glucuronate transport in via proton symport Eltrombopag Glucuronide (M2) (ELTR_GLCt2)
   Eltrombopag Glucuronide (M2) [extracellular space] + H+ [extracellular space] → Eltrombopag Glucuronide (M2) [cytosol] + H+ [cytosol]

190. Glucuronate transport in via proton symport Eltrombopag M3 (Glucuronide Conjugate) (ELTR_M3t2)
   Eltrombopag M3 (Glucuronide Conjugate) [extracellular space] + H+ [extracellular space] → Eltrombopag M3 (Glucuronide Conjugate) [cytosol] + H+ [cytosol]

191. Glucuronate transport in via proton symport Eltrombopag M4 (Glucuronide Conjugate) (ELTR_M4t2)
   Eltrombopag M4 (Glucuronide Conjugate) [extracellular space] + H+ [extracellular space] → Eltrombopag M4 (Glucuronide Conjugate) [cytosol] + H+ [cytosol]

192. beta-glucuronidase reaction product export Eltrombopag (ELTRte)
   Eltrombopag [cytosol] → Eltrombopag [extracellular space]

193. beta-glucuronidase reaction product export estradiol (ESTRADIOLte)
   Estradiol c [cytosol] → Estradiol c [extracellular space]

194. beta-glucuronidase reaction product export estriol (ESTRIOLte)
   Estriol c [cytosol] → Estriol c [extracellular space]

195. beta-glucuronidase reaction product export estrone (ESTRONEt)
   Estrone cytosol [cytosol] → Estrone cytosol [extracellular space]

196. ethanol reversible transport via proton symport (ETOHt2r)
   Ethanol [extracellular space] + H+ [extracellular space] ⇌ Ethanol [cytosol] + H+ [cytosol]

197. Glucuronate transport in via proton symport Ezetimibe Glucuronide (EZTMB_GLCt2)
   Ezetimibe Glucuronide [extracellular space] + H+ [extracellular space] → Ezetimibe Glucuronide [cytosol] + H+ [cytosol]

198. beta-glucuronidase reaction product export Ezetimibe (EZTMBte)
   Ezetimibe [cytosol] → Ezetimibe [extracellular space]

199. iron (II) transport via ABC system (FE2abc)
   ATP [cytosol] + Fe2+ [extracellular space] + H2O [cytosol] → ADP [cytosol] + Fe2+ [cytosol] + H+ [cytosol] + phosphate [cytosol]

200. iron (III) transport via ABC system (FE3abc), EC 3.6.3.30
   ATP [cytosol] + Fe3+ [extracellular space] + H2O [cytosol] → ADP [cytosol] + Fe3+ [cytosol] + H+ [cytosol] + phosphate [cytosol]

201. Ferrichrome transport via ABC module (FECRMabc)
   ATP [cytosol] + Ferrichrome [extracellular space] + H2O [cytosol] → ADP [cytosol] + Ferrichrome [cytosol] + H+ [cytosol] + phosphate [cytosol]
   Genes: (unknown gene and SAG0055_RS117975 and unknown genes and (SAG0055_RS121340 or SAG0055_RS117985) and unknown gene)

202. iron (III) dicitrate transport via ABC system (FEDCabc)
   ATP [cytosol] + 2 Citrate [extracellular space] + Fe3+ [extracellular space] + H2O [cytosol] → ADP [cytosol] + 2 Citrate [cytosol] + Fe3+ [cytosol] + H+ [cytosol] + phosphate [cytosol]
   Genes: SAG0055_RS117990

203. Folate Transport by ABCa11 (FOLABCCte)
   ATP [cytosol] + Folate [cytosol] + H2O [cytosol] → ADP [cytosol] + Folate [extracellular space] + H+ [cytosol] + phosphate [cytosol]
   Genes: 1105255.3.329_27.peg

204. formate transport via diffusion (FORt)
   Formate [extracellular space] ⇌ Formate [cytosol]

205. D-fructose transport via PEP:Pyr PTS (FRUpts)
   D-Fructose [extracellular space] + Phosphoenolpyruvate [cytosol] → D-Fructose 1-phosphate [cytosol] + Pyruvate [cytosol]
   Genes: (SAG0055_RS121590 or SAG0055_RS113695) and unknown gene and SAG0055_RS121590 and SAG0055_RS121590 and SAG0055_RS119595

206. Glucuronate transport in via proton symport fluvstatin-glucuronide (FVSGLUCt2)
   fluvstatin-glucuronide [extracellular space] + H+ [extracellular space] → fluvstatin-glucuronide [cytosol] + H+ [cytosol]

207. Glucuronate transport in via proton symport des-isopropyl-dihydro-fluvastatin-tetranor-glucuronide (FVSTETGLUt2)
   des-isopropyl-dihydro-fluvastatin-tetranor-glucuronide [extracellular space] + H+ [extracellular space] → des-isopropyl-dihydro-fluvastatin-tetranor-glucuronide [cytosol] + H+ [cytosol]

208. beta-glucuronidase reaction product export des-isopropyl-dihydro-fluvastatin-tetranor (FVSTETte)
   des-isopropyl-dihydro-fluvastatin-tetranor [cytosol] → des-isopropyl-dihydro-fluvastatin-tetranor [extracellular space]

209. beta-glucuronidase reaction product export fluvastatin (FVSte)
   fluvastatin [cytosol] → fluvastatin [extracellular space]

210. Galactitol transport via PEP:Pyr PTS (GALTpts)
   galactitol [extracellular space] + Phosphoenolpyruvate [cytosol] → Galactitol 1-phosphate [cytosol] + Pyruvate [cytosol]
   Genes: SAG0055_RS119595 and (SAG0055_RS116515 or SAG0055_RS113365 or SAG0055_RS116500) and unknown gene and SAG0055_RS116510 and (SAG0055_RS116520 or SAG0055_RS116495)

211. D-galactose transport via ABC system (GALabc), EC 3.6.3.17
   ATP [cytosol] + D-Galactose [extracellular space] + H2O [cytosol] → ADP [cytosol] + D-Galactose [cytosol] + H+ [cytosol] + phosphate [cytosol]

212. D-glucosamine transport via PEP:Pyr PTS (GAMpts)
   D-Glucosamine [extracellular space] + Phosphoenolpyruvate [cytosol] → D-Glucosamine 6-phosphate [cytosol] + Pyruvate [cytosol]
   Genes: unknown gene and SAG0055_RS119595

213. gbbtn[c] ABC transport (GBBTNabc)
   ATP [cytosol] + gamma-butyrobetaine [extracellular space] + H2O [cytosol] → ADP [cytosol] + gamma-butyrobetaine [cytosol] + H+ [cytosol] + phosphate [cytosol]
   Genes: SAG0055_RS113405 and SAG0055_RS113405 and SAG0055_RS113400

214. Glucuronate transport in via proton symport glucuronide-conjugate of 3-methoxy-acetaminophen (GLC3MEACPt2)
   glucuronide-conjugate of 3-methoxy-acetaminophen [extracellular space] + H+ [extracellular space] → glucuronide-conjugate of 3-methoxy-acetaminophen [cytosol] + H+ [cytosol]

215. glucuronate transport in via proton symport (GLCURt2r)
   D-glucuronate [extracellular space] + H+ [extracellular space] ⇌ D-glucuronate [cytosol] + H+ [cytosol]

216. D-glucose transport via ABC system (GLCabc), EC 3.6.3.17
   ATP [cytosol] + D-glucose [extracellular space] + H2O [cytosol] → ADP [cytosol] + D-glucose [cytosol] + H+ [cytosol] + phosphate [cytosol]
   Genes: (SAG0055_RS116540 and unknown genes or SAG0055_RS112860

217. D-glucose transport via PEP:Pyr PTS (GLCpts)
   D-glucose [extracellular space] + Phosphoenolpyruvate [cytosol] → D-Glucose 6-phosphate [cytosol] + Pyruvate [cytosol]
   Genes: (unknown gene and SAG0055_RS119595 and unknown genes or (SAG0055_RS112690 and SAG0055_RS112690)

218. L-glutamine transport via ABC system (GLNabc), EC 3.6.3.21
   ATP [cytosol] + L-glutamine [extracellular space] + H2O [cytosol] → ADP [cytosol] + L-glutamine [cytosol] + H+ [cytosol] + phosphate [cytosol]
   Genes: 1105255.3.238_24.peg

219. Glucuronate transport in via proton symport Galantamine Glucuronide (GLTMN_GLCt2)
   Galantamine Glucuronide [extracellular space] + H+ [extracellular space] → Galantamine Glucuronide [cytosol] + H+ [cytosol]

220. beta-glucuronidase reaction product export Galantamine (GLTMNte)
   Galantamine [cytosol] → Galantamine [extracellular space]

221. L-glutamate transport via proton symport, reversible (GLUt2r)
   L-glutamate [extracellular space] + H+ [extracellular space] ⇌ L-glutamate [cytosol] + H+ [cytosol]

222. Glycyl-L-asparagine transport via ABC system (GLYASNabc)
   ATP [cytosol] + Glycyl-L-asparagine [extracellular space] + H2O [cytosol] → ADP [cytosol] + Glycyl-L-asparagine [cytosol] + H+ [cytosol] + phosphate [cytosol]
   Genes: SAG0055_RS114735 or (SAG0055_RS114725 or SAG0055_RS120795) or (SAG0055_RS120800 or SAG0055_RS114730) or (SAG0055_RS117835 or SAG0055_RS114715)

223. Glycyl-L-aspartate transport via ABC system (GLYASPabc)
   ATP [cytosol] + Glycyl-L-aspartate [extracellular space] + H2O [cytosol] → ADP [cytosol] + Glycyl-L-aspartate [cytosol] + H+ [cytosol] + phosphate [cytosol]
   Genes: SAG0055_RS114735 or (SAG0055_RS120795 or SAG0055_RS114725) or (SAG0055_RS120800 or SAG0055_RS114730) or (SAG0055_RS114715 or SAG0055_RS117835)

224. Glycine betaine transport via ABC system (GLYBabc)
   ATP [cytosol] + glycine betaine [extracellular space] + H2O [cytosol] → ADP [cytosol] + glycine betaine [cytosol] + H+ [cytosol] + phosphate [cytosol]
   Genes: (SAG0055_RS113405 and SAG0055_RS113400 and SAG0055_RS113405) or SAG0055_RS120355 or SAG0055_RS0111300 or SAG0055_RS113400

225. Glycine betaine transport via proton symport, reversible (GLYBt2r)
   glycine betaine [extracellular space] + H+ [extracellular space] ⇌ glycine betaine [cytosol] + H+ [cytosol]
   Genes: SAG0055_RS118515

226. glycerol-3-phosphate transport in via proton symport (GLYC3Pt)
   Glycerol 3-phosphate [extracellular space] + H+ [extracellular space] ⇌ Glycerol 3-phosphate [cytosol] + H+ [cytosol]
   Genes: SAG0055_RS121135 or WP_000914221.1

227. Gly-Cys ABC transporter (GLYCYSabc)
   ATP [cytosol] + Gly-Cys [extracellular space] + H2O [cytosol] → ADP [cytosol] + Gly-Cys [cytosol] + H+ [cytosol] + phosphate [cytosol]
   Genes: SAG0055_RS114735 or (SAG0055_RS114725 or SAG0055_RS120795) or (SAG0055_RS114730 or SAG0055_RS120800) or (SAG0055_RS114715 or SAG0055_RS117835)

228. Glycerol Transport via Channel (GLYCt)
   Glycerol [cytosol] ⇌ Glycerol [extracellular space]
   Genes: SAG0055_RS114155 or SAG0055_RS115475 or QOR44_RS01580

229. Glycyl-L-glutamine transport via ABC system (GLYGLNabc)
   ATP [cytosol] + Glycyl-L-glutamine [extracellular space] + H2O [cytosol] → ADP [cytosol] + Glycyl-L-glutamine [cytosol] + H+ [cytosol] + phosphate [cytosol]
   Genes: SAG0055_RS114735 or (SAG0055_RS114725 or SAG0055_RS120795) or (SAG0055_RS120800 or SAG0055_RS114730) or (SAG0055_RS117835 or SAG0055_RS114715)

230. Glycyl-L-glutamate transport via ABC system (GLYGLUabc)
   ATP [cytosol] + Glycyl-L-glutamate [extracellular space] + H2O [cytosol] → ADP [cytosol] + Glycyl-L-glutamate [cytosol] + H+ [cytosol] + phosphate [cytosol]
   Genes: SAG0055_RS114735 or (SAG0055_RS114725 or SAG0055_RS120795) or (SAG0055_RS114730 or SAG0055_RS120800) or (SAG0055_RS117835 or SAG0055_RS114715)

231. Transport of Glycylleucine by the Apical Pept1 Amino Acid Transporters (GLYLEUPEPT1tc)
   Glycylleucine [extracellular space] + H+ [extracellular space] → Glycylleucine [cytosol] + H+ [cytosol]
   Genes: SAG0055_RS114735 or (SAG0055_RS120795 or SAG0055_RS114725) or (SAG0055_RS120800 or SAG0055_RS114730) or (SAG0055_RS117835 or SAG0055_RS114715)

232. Glycyl-L-methionine transport via ABC system (GLYMETabc)
   ATP [cytosol] + Glycyl-L-methionine [extracellular space] + H2O [cytosol] → ADP [cytosol] + Glycyl-L-methionine [cytosol] + H+ [cytosol] + phosphate [cytosol]
   Genes: SAG0055_RS114735 or (SAG0055_RS114725 or SAG0055_RS120795) or (SAG0055_RS114730 or SAG0055_RS120800) or (SAG0055_RS114715 or SAG0055_RS117835)

233. Glycyl-L-phenylalanine transport via ABC system (GLYPHEabc)
   ATP [cytosol] + Glycylphenylalanine [extracellular space] + H2O [cytosol] → ADP [cytosol] + Glycylphenylalanine [cytosol] + H+ [cytosol] + phosphate [cytosol]
   Genes: SAG0055_RS114735 or (SAG0055_RS114725 or SAG0055_RS120795) or (SAG0055_RS114730 or SAG0055_RS120800) or (SAG0055_RS114715 or SAG0055_RS117835)

234. Glycyl-L-proline transport via ABC system (GLYPROabc)
   ATP [cytosol] + Glycylproline [extracellular space] + H2O [cytosol] → ADP [cytosol] + Glycylproline [cytosol] + H+ [cytosol] + phosphate [cytosol]
   Genes: SAG0055_RS114735 or (SAG0055_RS114725 or SAG0055_RS120795) or (SAG0055_RS120800 or SAG0055_RS114730) or (SAG0055_RS117835 or SAG0055_RS114715)

235. Glycyl-L-tyrosine transport via ABC system (GLYTYRabc)
   ATP [cytosol] + Glycyl-L-tyrosine [extracellular space] + H2O [cytosol] → ADP [cytosol] + Glycyl-L-tyrosine [cytosol] + H+ [cytosol] + phosphate [cytosol]
   Genes: SAG0055_RS114735 or (SAG0055_RS120795 or SAG0055_RS114725) or (SAG0055_RS120800 or SAG0055_RS114730) or (SAG0055_RS114715 or SAG0055_RS117835)

236. Glucuronate transport in via proton symport Gemfibrozil 1-O-Beta-Glucuronide (GMFL_GLCt2)
   Gemfibrozil 1-O-Beta-Glucuronide [extracellular space] + H+ [extracellular space] → Gemfibrozil 1-O-Beta-Glucuronide [cytosol] + H+ [cytosol]

237. Glucuronate transport in via proton symport M3 Glucuronide (GMFL_MIII_GLCt2)
   M3 Glucuronide [extracellular space] + H+ [extracellular space] → M3 Glucuronide [cytosol] + H+ [cytosol]

238. beta-glucuronidase reaction product export Gemfibrozil M3 (Benzoic Acid Metabolite) (GMFL_MIIIte)
   Gemfibrozil M3 (Benzoic Acid Metabolite) [cytosol] → Gemfibrozil M3 (Benzoic Acid Metabolite) [extracellular space]

239. Glucuronate transport in via proton symport M2 Glucuronide (GMFL_MII_GLCt2)
   M2 Glucuronide [extracellular space] + H+ [extracellular space] → M2 Glucuronide [cytosol] + H+ [cytosol]

240. beta-glucuronidase reaction product export Gemfibrozil M2 (Benzyl Alcohol Metabolite) (GMFL_MIIte)
   Gemfibrozil M2 (Benzyl Alcohol Metabolite) [cytosol] → Gemfibrozil M2 (Benzyl Alcohol Metabolite) [extracellular space]

241. Glucuronate transport in via proton symport M1 Glucuronide (GMFL_MI_GLCt2)
   M1 Glucuronide [extracellular space] + H+ [extracellular space] → M1 Glucuronide [cytosol] + H+ [cytosol]

242. beta-glucuronidase reaction product export Gemfibrozil M1 (4-Ring Hydroxylated Metabolite) (GMFL_MIte)
   Gemfibrozil M1 (4-Ring Hydroxylated Metabolite) [cytosol] → Gemfibrozil M1 (4-Ring Hydroxylated Metabolite) [extracellular space]

243. beta-glucuronidase reaction product export Gemfibrozil (GMFLte)
   Gemfibrozil [cytosol] → Gemfibrozil [extracellular space]

244. Glucuronate transport in via proton symport glucuronide-thiomethyl-acetaminophen conjugate (GTACMPt2)
   glucuronide-thiomethyl-acetaminophen conjugate [extracellular space] + H+ [extracellular space] → glucuronide-thiomethyl-acetaminophen conjugate [cytosol] + H+ [cytosol]

245. H2O Transport via Diffusion (H2Ot)
   H2O [extracellular space] ⇌ H2O [cytosol]

246. Heme transport via ABC system (HEMEti), EC 3.6.3.41
   ATP [cytosol] + H2O [cytosol] + Protoheme [extracellular space] → ADP [cytosol] + H+ [cytosol] + Protoheme [cytosol] + phosphate [cytosol]

247. Transport of L-Histidine by Y+ Transporter (HISCAT1)
   L-histidine [cytosol] ⇌ L-histidine [extracellular space]
   Genes: 1105255.3.251_16.peg

248. Hydroxymethylpyrimidine transport via ABC (HMPyrABC)
   4-Amino-5-hydroxymethyl-2-methylpyrimidine [extracellular space] + ATP [cytosol] + H2O [cytosol] → 4-Amino-5-hydroxymethyl-2-methylpyrimidine [cytosol] + ADP [cytosol] + H+ [cytosol] + phosphate [cytosol]
   Genes: 1105255.3.1286.peg

249. Glucuronate transport in via proton symport Hesperetin 3 7-Diglucuronide (HST_37_DIGLCt2)
   H+ [extracellular space] + Hesperetin 3,7-Diglucuronide [extracellular space] → H+ [cytosol] + Hesperetin 3,7-Diglucuronide [cytosol]

250. Glucuronate transport in via proton symport Hesperetin 3-O-Glucuronide 7-Sulfate (HST_3GLC_7St2)
   H+ [extracellular space] + Hesperetin 3-O-Glucuronide 7-Sulfate [extracellular space] → H+ [cytosol] + Hesperetin 3-O-Glucuronide 7-Sulfate [cytosol]

251. beta-glucuronidase reaction product export Hesperetin 3-O-Sulfate (HST_3_Ste)
   Hesperetin 3-O-Sulfate [cytosol] → Hesperetin 3-O-Sulfate [extracellular space]

252. Glucuronate transport in via proton symport Hesperetin 7-O-Glucuronide 3-Sulfate (HST_7GLC_3St2)
   H+ [extracellular space] + Hesperetin 7-O-Glucuronide 3-Sulfate [extracellular space] → H+ [cytosol] + Hesperetin 7-O-Glucuronide 3-Sulfate [cytosol]

253. beta-glucuronidase reaction product export Hesperetin 7-O-Sulfate (HST_7_Ste)
   Hesperetin 7-O-Sulfate [cytosol] → Hesperetin 7-O-Sulfate [extracellular space]

254. beta-glucuronidase reaction product export Hesperetin (HSTte)
   Hesperetin [cytosol] → Hesperetin [extracellular space]

255. Glucuronate transport in via proton symport ibuprofen acyl glucuronide (IBUPGLUCt2)
   H+ [extracellular space] + ibuprofen acyl glucuronide [extracellular space] → H+ [cytosol] + ibuprofen acyl glucuronide [cytosol]

256. beta-glucuronidase reaction product export ibuprofen-S (IBUP_Ste)
   ibuprofen-S [cytosol] → ibuprofen-S [extracellular space]

257. L-isoleucine transport via ABC system (ILEabc)
   ATP [cytosol] + H2O [cytosol] + L-isoleucine [extracellular space] → ADP [cytosol] + H+ [cytosol] + L-isoleucine [cytosol] + phosphate [cytosol]
   Genes: 1105255.3.1587_24.peg or 1105255.3.1588_25.peg or 1105255.3.1589_26.peg or 1105255.3.1590_23.peg or 1105255.3.1591_22.peg

258. Transport of L-Isoleucine  via Diffusion (ILEtec)
   L-isoleucine [extracellular space] ⇌ L-isoleucine [cytosol]
   Genes: 1105255.3.672_29.peg

259. L isoleucine transport in via proton symport (ILEt2)
   H+ [extracellular space] + L-isoleucine [extracellular space] → H+ [cytosol] + L-isoleucine [cytosol]
   Genes: SAG0055_RS121945 or SAG0055_RS114225

260. Transport of L-Isoleucine  via Sodium Symport (ILEt4)
   L-isoleucine [extracellular space] + Sodium [extracellular space] → L-isoleucine [cytosol] + Sodium [cytosol]
   Genes: 1105255.3.1642_27.peg

261. Glucuronate transport in via proton symport Indomethacin Glucuronide (IMN_GLCt2)
   H+ [extracellular space] + Indomethacin Glucuronide [extracellular space] → H+ [cytosol] + Indomethacin Glucuronide [cytosol]

262. beta-glucuronidase reaction product export Indomethacin (IMNte)
   Indomethacin [cytosol] → Indomethacin [extracellular space]

263. Glucuronate transport in via proton symport Indanyl Glucuronide M1 (INV_M1t2)
   H+ [extracellular space] + Indanyl Glucuronide M1 [extracellular space] → H+ [cytosol] + Indanyl Glucuronide M1 [cytosol]

264. beta-glucuronidase reaction product export Indinavir (INVte)
   Indinavir [cytosol] → Indinavir [extracellular space]

265. Glucuronate transport in via proton symport Isosorbide 5-Mononitrate 2-Beta-D-Glucuronide (ISOSORBIDE_5MN_GLCt2)
   H+ [extracellular space] + Isosorbide 5-Mononitrate 2-Beta-D-Glucuronide [extracellular space] → H+ [cytosol] + Isosorbide 5-Mononitrate 2-Beta-D-Glucuronide [cytosol]

266. beta-glucuronidase reaction product export Isosorbide 5-Mononitrate (ISOSORBIDE_5MNte)
   Isosorbide 5-Mononitrate [cytosol] → Isosorbide 5-Mononitrate [extracellular space]

267. Glucuronate transport in via proton symport Ketoprofen Glucuronide (KPROFEN_GLCt2)
   H+ [extracellular space] + Ketoprofen Glucuronide [extracellular space] → H+ [cytosol] + Ketoprofen Glucuronide [cytosol]

268. beta-glucuronidase reaction product export Ketoprofen (2-(3-Benzoylphenyl)Propionic Acid) (KPROFENte)
   Ketoprofen (2-(3-Benzoylphenyl)Propionic Acid) [cytosol] → Ketoprofen (2-(3-Benzoylphenyl)Propionic Acid) [extracellular space]

269. L-leucine transport via ABC system (LEUabc)
   ATP [cytosol] + H2O [cytosol] + L-leucine [extracellular space] → ADP [cytosol] + H+ [cytosol] + L-leucine [cytosol] + phosphate [cytosol]
   Genes: 1105255.3.1587_24.peg or 1105255.3.1588_25.peg or 1105255.3.1589_26.peg or 1105255.3.1590_23.peg or 1105255.3.1591_22.peg

270. L-leucine reversible transport via proton symport (LEUt2r)
   H+ [extracellular space] + L-leucine [extracellular space] ⇌ H+ [cytosol] + L-leucine [cytosol]
   Genes: SAG0055_RS114225 or SAG0055_RS121945

271. Transport of L-Leucine via Sodium Symport (LEUt4)
   L-leucine [extracellular space] + Sodium [extracellular space] → L-leucine [cytosol] + Sodium [cytosol]
   Genes: 1105255.3.1642_27.peg

272. beta-glucuronidase reaction product export Losartan-E3174/ losartan-M6 (LST4EXPte)
   Losartan-E3174/ losartan-M6 [cytosol] → Losartan-E3174/ losartan-M6 [extracellular space]

273. Glucuronate transport in via proton symport Losartan-N1-glucuronide (LSTN1GLUCt2)
   H+ [extracellular space] + Losartan-N1-glucuronide [extracellular space] → H+ [cytosol] + Losartan-N1-glucuronide [cytosol]

274. Glucuronate transport in via proton symport Losartan-M4 (glucuronide derivative) (LSTNM4t2)
   H+ [extracellular space] + Losartan-M4 (glucuronide derivative) [extracellular space] → H+ [cytosol] + Losartan-M4 (glucuronide derivative) [cytosol]

275. Glucuronate transport in via proton symport Losartan-N2-glucuronide / Losartan-M7 (LSTNM7t2)
   H+ [extracellular space] + Losartan-N2-glucuronide / Losartan-M7 [extracellular space] → H+ [cytosol] + Losartan-N2-glucuronide / Losartan-M7 [cytosol]

276. beta-glucuronidase reaction product export Losartan (LSTNte)
   Losartan [cytosol] → Losartan [extracellular space]

277. L-lysine reversible transport via proton symport (LYSt2r)
   H+ [extracellular space] + L-lysine [extracellular space] ⇌ H+ [cytosol] + L-lysine [cytosol]
   Genes: 1105255.3.1554_25.peg

278. L-Lactate Reversible Transport via Proton Symport (L_LACt2r)
   H+ [extracellular space] + L-lactate [extracellular space] ⇌ H+ [cytosol] + L-lactate [cytosol]

279. maltohexaose transport via ABC system (MALTHXabc)
   ATP [cytosol] + H2O [cytosol] + Maltohexaose [extracellular space] → ADP [cytosol] + H+ [cytosol] + Maltohexaose [cytosol] + phosphate [cytosol]
   Genes: SAG0055_RS121110 or SAG0055_RS121105 or SAG0055_RS121115

280. Maltotriose transport via ABC system (MALTTRabc), EC 3.6.3
   ATP [cytosol] + H2O [cytosol] + maltotriose [extracellular space] → ADP [cytosol] + H+ [cytosol] + maltotriose [cytosol] + phosphate [cytosol]
   Genes: unknown gene and SAG0055_RS121110 and SAG0055_RS121115 and SAG0055_RS121105

281. maltose transport via ABC system (MALTabc), EC 3.6.3.19
   ATP [cytosol] + H2O [cytosol] + Maltose [extracellular space] → ADP [cytosol] + H+ [cytosol] + Maltose [cytosol] + phosphate [cytosol]
   Genes: (SAG0055_RS116540 and unknown genes or SAG0055_RS112860 or (SAG0055_RS121105 and SAG0055_RS121115 and SAG0055_RS121110)

282. maltose transport via PEP:Pyr PTS (MALTpts)
   Maltose [extracellular space] + Phosphoenolpyruvate [cytosol] → Maltose 6-phosphate [cytosol] + Pyruvate [cytosol]
   Genes: unknown gene and SAG0055_RS112690 and SAG0055_RS119595 and SAG0055_RS112690

283. mannotriose transport via ABC transporter (MANTRabc)
   ATP [cytosol] + H2O [cytosol] + mannotriose (beta-1,4) [extracellular space] → ADP [cytosol] + H+ [cytosol] + mannotriose (beta-1,4) [cytosol] + phosphate [cytosol]

284. D-mannose transport via PEP:Pyr PTS (MANpts)
   D-Mannose [extracellular space] + Phosphoenolpyruvate [cytosol] → D-Mannose 6-phosphate [cytosol] + Pyruvate [cytosol]
   Genes: (SAG0055_RS111635 or SAG0055_RS112735) or (SAG0055_RS119595 and SAG0055_RS111645 and SAG0055_RS111640 and unknown gene and SAG0055_RS111645)

285. Glucuronate transport in via proton symport Midazolam-glucuronide (MDZGLCt2)
   H+ [extracellular space] + Midazolam-Glucuronide [extracellular space] → H+ [cytosol] + Midazolam-Glucuronide [cytosol]

286. Glucuronate transport in via proton symport Midazolam Glucuronide (MDZ_GLCt2)
   H+ [extracellular space] + Midazolam Glucuronide [extracellular space] → H+ [cytosol] + Midazolam Glucuronide [cytosol]

287. beta-glucuronidase reaction product export Midazolam (MDZte)
   Midazolam [cytosol] → Midazolam [extracellular space]

288. L-methionyl-L-alanine transport via ABC system (METALAabc)
   ATP [cytosol] + H2O [cytosol] + L-methionyl-L-alanine [extracellular space] → ADP [cytosol] + H+ [cytosol] + L-methionyl-L-alanine [cytosol] + phosphate [cytosol]
   Genes: SAG0055_RS114735 or (SAG0055_RS120795 or SAG0055_RS114725) or (SAG0055_RS120800 or SAG0055_RS114730) or (SAG0055_RS117835 or SAG0055_RS114715)

289. D-methionine transport via ABC system (METDabc)
   ATP [cytosol] + H2O [cytosol] + D-Methionine [extracellular space] → ADP [cytosol] + H+ [cytosol] + D-Methionine [cytosol] + phosphate [cytosol]
   Genes: (SAG0055_RS114215 or SAG0055_RS119820) and (SAG0055_RS114200 or SAG0055_RS117795 or SAG0055_RS119815) and unknown gene

290. L-methionine S-oxide transport via ABC system (METSOX1abc)
   ATP [cytosol] + H2O [cytosol] + L-Methionine Sulfoxide [extracellular space] → ADP [cytosol] + H+ [cytosol] + L-Methionine Sulfoxide [cytosol] + phosphate [cytosol]
   Genes: (SAG0055_RS119815 or SAG0055_RS114200 or SAG0055_RS117795) and unknown gene and (SAG0055_RS114215 or SAG0055_RS119820)

291. L-methionine R-oxide transport via ABC system (METSOX2abc)
   ATP [cytosol] + H2O [cytosol] + L-methionine-R-sulfoxide [extracellular space] → ADP [cytosol] + H+ [cytosol] + L-methionine-R-sulfoxide [cytosol] + phosphate [cytosol]
   Genes: unknown gene and (SAG0055_RS117795 or SAG0055_RS114200 or SAG0055_RS119815) and (SAG0055_RS119820 or SAG0055_RS114215)

292. L-methionine transport via ABC system (METabc)
   ATP [cytosol] + H2O [cytosol] + L-methionine [extracellular space] → ADP [cytosol] + H+ [cytosol] + L-methionine [cytosol] + phosphate [cytosol]
   Genes: 1105255.3.1396_23.peg or 1105255.3.1638_28.peg or 1105255.3.1640_26.peg or 1105255.3.426_23.peg or 1105255.3.483_24.peg or 1105255.3.484_25.peg

293. Glucuronate transport in via proton symport Misonidazole Glucuronide (MISO_GLCt2)
   H+ [extracellular space] + Misonidazole Glucuronide [extracellular space] → H+ [cytosol] + Misonidazole Glucuronide [cytosol]

294. beta-glucuronidase reaction product export Misonidazole (MISOte)
   Misonidazole [cytosol] → Misonidazole [extracellular space]

295. Menaquinone secretion (menaquinone 7) (MK7te)
   Menaquinone 7 [extracellular space] → Menaquinone 7 [cytosol]

296. mannitol transport via PEP:Pyr PTS (MNLpts)
   D-Mannitol [extracellular space] + Phosphoenolpyruvate [cytosol] → D-Mannitol 1-phosphate [cytosol] + Pyruvate [cytosol]
   Genes: unknown genes and SAG0055_RS119595

297. manganese transport via ABC system (MNabc), EC 3.6.3.35
   ATP [cytosol] + H2O [cytosol] + Mn2+ [extracellular space] → ADP [cytosol] + H+ [cytosol] + Mn2+ [cytosol] + phosphate [cytosol]
   Genes: unknown gene and SAG0055_RS122045 and SAG0055_RS122035 and SAG0055_RS122040

298. manganese transport in via proton symport (MNt2)
   H+ [extracellular space] + Mn2+ [extracellular space] → H+ [cytosol] + Mn2+ [cytosol]
   Genes: SAG0055_RS117280

299. Glucuronate transport in via proton symport Morphine 3-Glucuronide (MRPHN_3GLCt2)
   H+ [extracellular space] + Morphine 3-Glucuronide [extracellular space] → H+ [cytosol] + Morphine 3-Glucuronide [cytosol]

300. Glucuronate transport in via proton symport Morphine 6-Glucuronide (MRPHN_6GLCt2)
   H+ [extracellular space] + Morphine 6-Glucuronide [extracellular space] → H+ [cytosol] + Morphine 6-Glucuronide [cytosol]

301. beta-glucuronidase reaction product export Morphine (MRPHNte)
   Morphine [cytosol] → Morphine [extracellular space]

302. Glucuronate transport in via proton symport Metronidazole Beta-D-Glucuronide (MTZ_GLCt2)
   H+ [extracellular space] + Metronidazole Beta-D-Glucuronide [extracellular space] → H+ [cytosol] + Metronidazole Beta-D-Glucuronide [cytosol]

303. beta-glucuronidase reaction product export Metronidazole (MTZte)
   Metronidazole [cytosol] → Metronidazole [extracellular space]

304. Nicotinic acid transport in via ABC transporter (NACabc)
   ATP [cytosol] + H2O [cytosol] + Nicotinate [extracellular space] → ADP [cytosol] + H+ [cytosol] + Nicotinate [cytosol] + phosphate [cytosol]
   Genes: 1105255.3.1610.peg